# C5-Branched dibasic acid metabolism - Cutibacterium acnes SK137
KEGG pathway pak00660
Organism: Cutibacterium acnes SK137 (Prokaryotes > Bacteria > Actinomycetota > Cutibacterium)
Derived from the reference map by orthology, which does not show that the pathway is active here.
Class: Metabolism > Carbohydrate metabolism

Reactions:
(R)-2-Methylmalate <=> 2-Methylmaleate. (R)-2-Methylmalate <=> 2-Methylmaleate + H2O (R03896, EC 4.2.1.35). Catalysed by 3-isopropylmalate/(R)-2-methylmalate dehydratase small subunit: HMPREF0675_4407.
2-Methylmaleate <=> D-erythro-3-Methylmalate. 2-Methylmaleate + H2O <=> D-erythro-3-Methylmalate (R03898, EC 4.2.1.35). Catalysed by 3-isopropylmalate/(R)-2-methylmalate dehydratase small subunit: HMPREF0675_4407.
D-erythro-3-Methylmalate <=> 2-Oxobutanoate. 2-Oxobutanoate + CO2 + NADH + H+ <=> D-erythro-3-Methylmalate + NAD+ (R00994, EC 1.1.1.85). Catalysed by 3-isopropylmalate dehydrogenase: HMPREF0675_4418.
Pyruvate => (S)-2-Acetolactate. (S)-2-Acetolactate + CO2 <=> 2 Pyruvate (R00226, EC 2.2.1.6). Catalysed by acetolactate synthase I/III small subunit: HMPREF0675_4421.
Itaconate <=> Itaconyl-CoA. ATP + Itaconate + CoA <=> ADP + Orthophosphate + Itaconyl-CoA (R02404, EC 6.2.1.5). Catalysed by succinyl-CoA synthetase alpha subunit: HMPREF0675_4809; succinyl-CoA synthetase beta subunit: sucC (HMPREF0675_4811).
